zeta_proteobacterium_SCGC_AB-137-J06_SEED_model (sandialabs/RetSynth): Peptidoglycan biosynthesis
Organism: an organism or community that the file does not name
5 reactions and 2 genes.
The model file names no subsystems; reactions are grouped by the subsystem or pathway that their identifiers have in BiGG, VMH, KEGG or MetaCyc, so a group may be only a fragment of its pathway.

reaction | equation | compartment | EC | gene rule | PMID
Undecaprenyl-diphosphate phosphohydrolase | Bactoprenyl diphosphate + H2O => H+ + Phosphate + Undecaprenylphosphate | cytosol_0 | 3.6.1.27 | unknown gene | -
UDPMurAc(oyl-L-Ala-D-gamma-Glu-L-Lys-D-Ala-D-Ala):undecaprenyl- | UDP-N-acetylmuramoyl-L-alanyl-D-glutamyl-6-carboxy-L-lysyl-D-alanyl- D-alanine + Undecaprenylphosphate <=> Undecaprenyl-diphospho-N-acetylmuramoyl-L-alanyl-D-glutamyl-meso-2-6-diaminopimeloyl-D-alanyl-D-alanine + UMP | cytosol_0 | 2.7.8.13 | kb|g.29779.CDS.365 | -
UDPMurAc(oyl-L-Ala-D-gamma-Glu-L-Lys-D-Ala-D-Ala):undecaprenyl- | UDPMurAc(oyl-L-Ala-D-gamma-Glu-L-Lys-D-Ala-D-Ala) + Undecaprenylphosphate <=> UMP + MurAc(oyl-L-Ala-D-gamma-Glu-L-Lys-D-Ala-D-Ala)-diphospho- undecaprenol | cytosol_0 | 2.7.8.13 | kb|g.29779.CDS.365 | -
UDP-N-acetylglucosamine-N-acetylmuramyl-(pentapeptide)pyrophosphoryl-undecaprenol N-acetylglucosamine transferase | MurAc(oyl-L-Ala-D-gamma-Glu-L-Lys-D-Ala-D-Ala)-diphospho- undecaprenol + UDP-N-acetylglucosamine <=> UDP + Undecaprenyl-diphospho-N-acetylmuramoyl-(N-acetylglucosamine)-L-alanyl-gamma-D-glutamyl-L-lysyl-D-alanyl-D-alanine | cytosol_0 | 2.4.1.227 | kb|g.29779.CDS.483 | -
UDP-N-acetylglucosamine-N-acetylmuramyl-(pentapeptide)pyrophosphoryl-undecaprenol N-acetylglucosamine transferase | Undecaprenyl-diphospho-N-acetylmuramoyl-L-alanyl-D-glutamyl-meso-2-6-diaminopimeloyl-D-alanyl-D-alanine + UDP-N-acetylglucosamine <=> UDP + Undecaprenyl-diphospho-N-acetylmuramoyl--N-acetylglucosamine-L-ala-D-glu-meso-2-6-diaminopimeloyl-D-ala-D-ala | cytosol_0 | 2.4.1.227 | kb|g.29779.CDS.483 | -